AGORA2 Pseudomonas aeruginosa PGPR2, a genome-scale metabolic model of Pseudomonas aeruginosa PGPR2: subsystems with one or two reactions
Reactions are grouped by the subsystem they have in other AGORA2 strains.

Carbon fixation pathways in prokaryotes
1. 3-Hydroxypropionyl-CoA hydro-lyase
   3-hydroxypropanoyl-CoA(4-) ⇌ H2O + acryloyl-CoA(4-)  (cytoplasm)
   Genes: PGPR2_28550 or PGPR2_01230 or PGPR2_12460 or PGPR2_29595 or PGPR2_12930 or PGPR2_24705

Phosphonate and phosphinate metabolism
1. 2 aminoethylphosphonate pyruvate transaminase, EC 2.6.1.37
   (2-Aminoethyl)phosphonate + Pyruvate → L-alanine + Phosphonoacetaldehyde  (cytoplasm)
   Genes: PGPR2_21280

Aminobenzoate degradation
1. Acylamide aminohydrolase, EC 3.5.1.4
   Benzamide + H2O → benzoate + Ammonium  (cytoplasm)
   Genes: PGPR2_08650 or PGPR2_09745

Transport, extracellular
1. Benzamide diffusion extracellular to periplasm
   Benzamide [extracellular] ⇌ Benzamide [periplasm]
2. NADH:flavorubredoxin oxidoreductase, EC 1.7.1.14
   H+ + NADH + 2 Nitric oxide → H2O + Nitrous oxide + NAD+  (cytoplasm)
   Genes: PGPR2_04905 or PGPR2_04910

Nucleotide sugar metabolism
1. Glucose-1-Phosphate Thymidylyltransferase, EC 2.7.7.24
   dTTP + D-Glucose 1-phosphate + H+ → dTDP-glucose(2-) + Diphosphate  (cytoplasm)
   Genes: PGPR2_29470
2. DTDPglucose 4, 6-Dehydratase, EC 4.2.1.46
   dTDP-glucose(2-) → dTDP-4-dehydro-6-deoxy-alpha-D-glucose(2-) + H2O  (cytoplasm)
   Genes: PGPR2_29460

Galactose metabolism
1. UTP-Glucose-1-Phosphate Uridylyltransferase, EC 2.7.7.9
   D-Glucose 1-phosphate + H+ + UTP ⇌ Diphosphate + UDPglucose  (cytoplasm)
2. UDPglucose 4-Epimerase, EC 5.1.3.2
   UDPglucose ⇌ UDP-D-galactose(2-)  (cytoplasm)
   Genes: PGPR2_06335

Vitamin C metabolism
1. D-Glucuronolactone:NAD+ Oxidoreductase, EC 1.2.1.3
   D-glucurono-6,3-lactone + 2 H2O + NAD+ → D-glucarate(2-) + 3 H+ + NADH  (cytoplasm)
   Genes: PGPR2_16855

tRNA Charging
1. glutamyl-tRNA reductase, EC 1.2.1.70
   L-Glutamyl-tRNA(Glu) + H+ + NADPH → L-Glutamate 1-semialdehyde + NADP+ + tRNA (Glu)  (cytoplasm)
   Genes: PGPR2_26895
2. Glutamyl-tRNA synthetase, EC 6.1.1.17
   ATP + L-glutamate + tRNA (Glu) → AMP + L-Glutamyl-tRNA(Glu) + Diphosphate  (cytoplasm)
   Genes: PGPR2_10965

Miscellaneous
1. Carboxylic Acid Dissociation, EC 4.2.1.1
   CO2 + H2O ⇌ H+ + Bicarbonate  (cytoplasm)
   Genes: PGPR2_17650 or PGPR2_02800 or PGPR2_26955

Selenoamino acid metabolism
1. Cystathionine Gamma-Lyase, EC 4.4.1.1
   H2O + selenomethionine ⇌ 2-Oxobutanoate + Methaneselenol + Ammonium  (cytoplasm)
   Genes: 1328315.3.441.peg
2. Selenophosphate Synthase, EC 2.7.9.3
   ATP + H2O + Selenide → AMP + phosphate + Selenophosphate  (cytoplasm)
   Genes: PGPR2_19750

Biosynthesis of siderophore group nonribosomal peptides
1. isochorismatase, EC 3.3.2.1
   H2O + Isochorismate → 2,3-Dihydro-2,3-dihydroxybenzoate + Pyruvate  (cytoplasm)
   Genes: PGPR2_11335 or PGPR2_19565 or PGPR2_07410

Aminophosphonate metabolism
1. phosphonoacetaldehyde hydrolase, EC 3.11.1.1
   H2O + Phosphonoacetaldehyde → Acetaldehyde + phosphate  (cytoplasm)
   Genes: PGPR2_21275

Oxidative phosphorylation
1. Inorganic Diphosphatase, EC 3.6.1.1
   H2O + Diphosphate → H+ + 2 phosphate  (cytoplasm)
   Genes: PGPR2_06520

Lipoate metabolism
1. RE1944, EC 2.3.1.65
   ATP + Lipoate ⇌ lipoyl-AMP(1-) + Diphosphate  (cytoplasm)
   Genes: PGPR2_24475

Transport
1. Trimethylamine N-oxide transport via proton symport, reversible, periplasmatic
   H+ [periplasm] + Trimethylamine N-oxide [periplasm] ⇌ H+ [cytoplasm] + Trimethylamine N-oxide [cytoplasm]